One subsystem of Pseudomonas_GM17_pacbio.gbk_genome_proteins_newids (pranjan77/syncom_tests), a genome-scale metabolic model of an organism or community that the file does not name: 38 reactions and 2 genes.
The model file names no subsystems; reactions are grouped by the subsystem or pathway that their identifiers have in BiGG, VMH, KEGG or MetaCyc, so a group may be only a fragment of its pathway.

1. Assumed Passive Diffusion into Extracellular Space
   (R)-Propane-1,2-diol [cytosol] ⇌ (R)-Propane-1,2-diol [extracellular space]

2. N-acetylneuraminate proton symport
   N-Acetylneuraminate [extracellular space] + H+ [extracellular space] → N-Acetylneuraminate [cytosol] + H+ [cytosol]

3. D arabinose reversible transport
   D Arabinose [extracellular space] ⇌ D Arabinose [cytosol]

4. L arabinoase extracellular transport
   L-Arabinose [extracellular space] ⇌ L-Arabinose [cytosol]

5. ARGtiDF
   L-Arginine [extracellular space] ⇌ L-Arginine [cytosol]
   Genes: Pseudomonas_GM17_pacbio_PROKKA_02896

6. D-aspartate transport, extracellular
   D-Aspartate [cytosol] ⇌ D-Aspartate [extracellular space]

7. CO2 transporter via diffusion
   CO2 [extracellular space] ⇌ CO2 [cytosol]
   Genes: none (spontaneous)

8. CO transporter via diffusion
   Carbon monoxide [cytosol] ⇌ Carbon monoxide [extracellular space]

9. L-cysteine transport via diffusion (extracellular to cytosol)
   L-Cysteine [extracellular space] ⇌ L-Cysteine [cytosol]

10. Transport of Dihydroxyacetone Phosphate
   Dihydroxyacetone phosphate [extracellular space] ⇌ Dihydroxyacetone phosphate [cytosol]

11. Formate transport via diffusion
   Formate [cytosol] → Formate [extracellular space]

12. D glucosamine 6 phosphate reversible uniport
   D-Glucosamine 6-phosphate [extracellular space] ⇌ D-Glucosamine 6-phosphate [cytosol]

13. Glycoaldehydye reversible transport
   Glycolaldehyde [extracellular space] ⇌ Glycolaldehyde [cytosol]

14. L-glutamine transport via diffusion
   L-Glutamine [extracellular space] ⇌ L-Glutamine [cytosol]

15. Glyoxylate transport
   Glyoxylate [cytosol] ⇌ Glyoxylate [extracellular space]

16. Glyceraldehyde facilitated diffusion
   D-Glyceraldehyde [extracellular space] ⇌ D-Glyceraldehyde [cytosol]

17. Glycerol transport via channel
   Glycerol [cytosol] ⇌ Glycerol [extracellular space]

18. Guanine transport
   Guanine [extracellular space] ⇌ Guanine [cytosol]
   Genes: Pseudomonas_GM17_pacbio_PROKKA_02376

19. Guanine reversible transport via proton symport
   Guanine [extracellular space] + H+ [extracellular space] → Guanine [cytosol] + H+ [cytosol]

20. H2O transport via diffusion
   H2O [extracellular space] ⇌ H2O [cytosol]
   Genes: none (spontaneous)

21. Hypoxanthine transport
   Hypoxanthine [extracellular space] ⇌ Hypoxanthine [cytosol]

22. LYStiDF
   L-Lysine [extracellular space] ⇌ L-Lysine [cytosol]
   Genes: Pseudomonas_GM17_pacbio_PROKKA_02896

23. Nicotinic acid transport
   Nicotinate [extracellular space] ⇌ Nicotinate [cytosol]

24. Ammonia reversible transport
   Ammonium [extracellular space] ⇌ Ammonium [cytosol]

25. Ammonia transport  efflux  cytosol to extracellular
   Ammonium [cytosol] → Ammonium [extracellular space]

26. NMN permease
   NMN [extracellular space] → NMN [cytosol]

27. NO transport (diffusion)
   Nitric oxide [extracellular space] ⇌ Nitric oxide [cytosol]

28. O2 transport  diffusion
   O2 [extracellular space] ⇌ O2 [cytosol]

29. Ornithine transport via diffusion
   Ornithine [extracellular space] ⇌ Ornithine [cytosol]
   Genes: Pseudomonas_GM17_pacbio_PROKKA_02896

30. Phenylacetaldehyde transport  extracellular
   Phenylacetaldehyde [cytosol] ⇌ Phenylacetaldehyde [extracellular space]

31. L-phenylalanine transport via diffusion (extracellular to cytosol)
   L-Phenylalanine [extracellular space] ⇌ L-Phenylalanine [cytosol]

32. D-ribose transport via diffusion
   D-Ribose [extracellular space] ⇌ D-Ribose [cytosol]

33. Thymine reversible transport via facilated diffusion
   Thymine [extracellular space] ⇌ Thymine [cytosol]
   Genes: Pseudomonas_GM17_pacbio_PROKKA_02376

34. L-tyrosine transport
   L-Tyrosine [extracellular space] ⇌ L-Tyrosine [cytosol]

35. Uracil transport via facilated diffusion
   Uracil [extracellular space] ⇌ Uracil [cytosol]
   Genes: Pseudomonas_GM17_pacbio_PROKKA_02376

36. Uridine transport in via proton symport
   H+ [extracellular space] + Uridine [extracellular space] → H+ [cytosol] + Uridine [cytosol]

37. Amino Acid-Polyamine-Organocation (APC) TCDB:2.A.3.3.2
   L-Citrulline [cytosol] ⇌ L-Citrulline [extracellular space]

38. Major Facilitator(MFS) TCDB:2.A.1.44.1
   L-Homoserine [extracellular space] ⇌ L-Homoserine [cytosol]

Subsystem: Transport, extracellular